Path2Models BMID000000141804: Methane metabolism
Organism: Sulfurimonas autotrophica (strain ATCC BAA-671 / DSM 16294 / JCM 11897 / OK10)
21 reactions and 50 genes.
The model assigns no subsystems; reactions are grouped by the KEGG pathway of their KEGG reaction, so a group may be only a fragment of its pathway. Arrows are two-way because the pipeline did not curate directions.

reaction | equation | compartment | EC | gene rule | PMID
MNXR2184_i: D-fructose-1,6-bisphosphate D-glyceraldehyde-3-phosphate-lyase (glycerone-phosphate-forming) | D-fructofuranose 1,6-bisphosphate(4-) <=> D-glyceraldehyde 3-phosphate + glycerone phosphate | intracellular | 4.1.2.13 | Saut_0463 or Saut_1689 or MetaCyc_GH0V_474_MONOMER or MetaCyc_GH0V_1729_MONOMER | -
MNXR39694_i: ATP:D-fructose-6-phosphate 1-phosphotransferase | H(+) + D-fructofuranose 1,6-bisphosphate(4-) + ADP <=> ATP + beta-D-fructofuranose 6-phosphate(2-) | intracellular | 2.7.1.11 | Saut_1597 or Saut_1131 or MetaCyc_GH0V_1637_MONOMER | -
MNXR39683_i: D-Fructose-1,6-bisphosphate 1-phosphohydrolase | H2O + D-fructofuranose 1,6-bisphosphate(4-) <=> beta-D-fructofuranose 6-phosphate(2-) + phosphate | intracellular | 3.1.3.11 | Saut_1131 or Saut_1597 or MetaCyc_GH0V_1166_MONOMER | -
MNXR4486_i: O-phospho-L-serine phosphohydrolase | H2O + O-phospho-L-serine <=> L-serine + phosphate | intracellular | 3.1.3.2, 3.1.3.26, 3.1.3.3, 3.1.3.8 | Saut_1721 or MetaCyc_GH0V_1761_MONOMER | -
MNXR2619_i: 5,10-Methylenetetrahydrofolate:glycine hydroxymethyltransferase | (6R)-5,10-methylenetetrahydrofolate + H2O + glycine <=> L-serine + (6S)-5,6,7,8-tetrahydrofolate | intracellular | 2.1.2.1 | Saut_1404 or MetaCyc_GH0V_1439_MONOMER | -
MNXR18595_i: 5,10-methylenetetrahydromethanopterin:glycine hydroxymethyltransferase | H2O + glycine + 5,10-methylenetetrahydromethanopterin(3-) <=> L-serine + 5,6,7,8-tetrahydromethanopterin(3-) | intracellular | 2.1.2.-, 2.1.2.1 | Saut_1404 | -
MNXR5465_i: L-Serine:glyoxylate aminotransferase | L-serine + glyoxylate <=> glycine + 3-hydroxypyruvate | intracellular | 2.6.1.45 | Saut_1404 | -
MNXR4502_i: acetyl-CoA:phosphate acetyltransferase | CoA + acetyl phosphate(2-) <=> acetyl-CoA(4-) + phosphate | intracellular | 2.3.1.8 | Saut_0643 or MetaCyc_GH0V_657_MONOMER | -
MNXR56605_i: pyruvate:ferredoxin 2-oxidoreductase (CoA-acetylating) | H(+) + CO(2) + reduced ferredoxin + acetyl-CoA(4-) <=> CoA + oxidized ferredoxin + pyruvate | intracellular | 1.2.7.-, 1.2.7.1 | Saut_1939 or Saut_1940 or Saut_1941 or Saut_1942 or Saut_0483 or Saut_0484 or Saut_0485 or Saut_0486 or Saut_0554 or Saut_0557 or Saut_0558 or Saut_0559 or MetaCyc_GH0V_1989_MONOMER or MetaCyc_GH0V_1990_MONOMER | -
MNXR4414_i: ATP:pyruvate,water phosphotransferase | H2O + pyruvate + ATP <=> 2 H(+) + AMP + phosphoenolpyruvate + phosphate | intracellular | 2.7.9.2 | Saut_0461 or MetaCyc_GH0V_472_MONOMER | -
MNXR1898_i: 2-phospho-D-glycerate hydro-lyase (phosphoenolpyruvate-forming) | H2O + phosphoenolpyruvate <=> 2-phospho-D-glycerate | intracellular | 4.2.1.11 | Saut_0108 or MetaCyc_GH0V_109_MONOMER | -
MNXR4195_i: 2-Phospho-D-glycerate 2,3-phosphomutase | 3-phospho-D-glycerate <=> 2-phospho-D-glycerate | intracellular | 5.4.2.1, 5.4.2.4 | Saut_0488 or Saut_0565 or MetaCyc_GH0V_58_MONOMER or MetaCyc_GH0V_499_MONOMER or MetaCyc_GH0V_579_MONOMER | -
MNXR4381_i: phosphate:oxaloacetate carboxy-lyase (adding phosphate;phosphoenolpyruvate-forming) | H(+) + oxaloacetate + phosphate <=> CO(2) + H2O + phosphoenolpyruvate | intracellular | 4.1.1.31 | Saut_0553 | -
MNXR2200_i: Formate:NAD+ oxidoreductase | formate + NAD(+) <=> NADH(2-) + CO(2) | intracellular | 1.2.1.2 | Saut_1909 or Saut_1830 | -
MNXR6148_i: formate:NADP+ oxidoreductase | formate + NADP(+) <=> CO(2) + NADPH | intracellular | 1.2.1.2, 1.2.1.43 | Saut_1830 or Saut_1909 | -
MNXR3464_i: (S)-malate:NAD+ oxidoreductase | H(+) + NADH(2-) + oxaloacetate <=> NAD(+) + (S)-malate | intracellular | 1.1.1.299, 1.1.1.37, 1.1.1.38 | Saut_1114 or MetaCyc_GH0V_1148_MONOMER | -
MNXR4184_i: 3-Phospho-D-glycerate:NAD+ 2-oxidoreductase | H(+) + NADH(2-) + 3-phospho-hydroxypyruvate <=> 3-phospho-D-glycerate + NAD(+) | intracellular | 1.1.1.95 | Saut_0921 or MetaCyc_GH0V_951_MONOMER | -
MNXR453_i: Acetate:CoA ligase (AMP-forming) | diphosphate(3-) + AMP + acetyl-CoA(4-) <=> CoA + acetate + ATP | intracellular | 6.2.1.1 | Saut_0556 or Saut_1471 or MetaCyc_GH0V_1507_MONOMER | -
MNXR390_i: ATP:acetate phosphotransferase | acetyl phosphate(2-) + ADP <=> acetate + ATP | intracellular | 2.7.2.1, 2.7.2.15 | Saut_0644 or MetaCyc_GH0V_658_MONOMER | -
MNXR36055_i: Coenzyme B:coenzyme M:methanophenazine oxidoreductase | methanophenazine + coenzyme M + Coenzyme B <=> CoM-S-S-CoB(4-) + dihydromethanophenazine | intracellular | 1.8.98.1 | Saut_1258 | -
MNXR32268_i: 3-Phosphoserine:2-oxoglutarate aminotransferase | 2-oxoglutarate + O-phospho-L-serine <=> 3-phospho-hydroxypyruvate + L-glutamate | intracellular | 2.6.1.52 | - | -